SRR9220019.asm1 (Gibbons-Lab/2021_microbiome_course_data): Transport, extracellular
Organism: an organism or community that the file does not name
63 reactions and 74 genes.
The model file names no subsystems; reactions are grouped by the subsystem or pathway that their identifiers have in BiGG, VMH, KEGG or MetaCyc, so a group may be only a fragment of its pathway.

reaction | equation | compartment | EC | gene rule | PMID
ABUTt2r: 4 aminobutyrate reversible transport in via proton symport | 4-Aminobutanoate [extracellular space] + H+ [extracellular space] → 4-Aminobutanoate [cytosol] + H+ [cytosol] | several | - | k141_76_505 | -
ACALDt: Acetaldehyde reversible transport | Acetaldehyde [extracellular space] ⇌ Acetaldehyde [cytosol] | several | - | none (spontaneous) | -
ACMANApts: N-acetyl-D-mannosamine transport via PTS | N-Acetyl-D-mannosamine [extracellular space] + Phosphoenolpyruvate [cytosol] → N-Acetyl-D-mannosamine 6-phosphate [cytosol] + Pyruvate [cytosol] | several | - | k141_29_180 or k141_76_519 | -
ACtr: Acetate transporter | Acetate [extracellular space] → Acetate [cytosol] | several | - | k141_84_38 | -
AKGt2r: 2 oxoglutarate reversible transport via symport | 2-Oxoglutarate [extracellular space] + H+ [extracellular space] → 2-Oxoglutarate [cytosol] + H+ [cytosol] | several | - | k141_105_1 or k141_21_21 or k141_76_63 | -
ALAt2r: L alanine reversible transport via proton symport | L-Alanine [extracellular space] + H+ [extracellular space] → L-Alanine [cytosol] + H+ [cytosol] | several | - | k141_107_4 or k141_84_35 or k141_95_96 | -
ALAt4: Alanine-Sodium symporter | L-Alanine [extracellular space] + Sodium [extracellular space] → L-Alanine [cytosol] + Sodium [cytosol] | several | - | k141_107_4 or k141_113_10 or k141_84_35 | -
ARGt2r: L arganine reversible transport via proton symport | L-Arginine [extracellular space] + H+ [extracellular space] → L-Arginine [cytosol] + H+ [cytosol] | several | - | k141_113_10 or k141_37_365 or k141_95_96 | -
ARGt5r: ARGtiDF | L-Arginine [extracellular space] ⇌ L-Arginine [cytosol] | several | - | k141_113_10 | -
BZt: Benzoate transport (diffusion) | Benzoate [extracellular space] ⇌ Benzoate [cytosol] | several | - | none (spontaneous) | -
CHLt2: Choline transport via proton symport | Choline [extracellular space] + H+ [extracellular space] → Choline [cytosol] + H+ [cytosol] | several | - | k141_100_31 or k141_37_171 or k141_9_8 | -
CO2t: CO2 transporter via diffusion | CO2 [extracellular space] ⇌ CO2 [cytosol] | several | - | k141_26_8 (can also be spontaneous) | -
CYSt2r: L cysteine reversible transport via proton symport | L-Cysteine [extracellular space] + H+ [extracellular space] → L-Cysteine [cytosol] + H+ [cytosol] | several | - | k141_37_241 | -
CYTDt4: Cytidine transport in via sodium symport | Cytidine [extracellular space] + Sodium [extracellular space] → Cytidine [cytosol] + Sodium [cytosol] | several | - | k141_75_128 or k141_95_88 | -
DADNt2: Deoxyadenosine transport in via proton symport | Deoxyadenosine [extracellular space] + H+ [extracellular space] → Deoxyadenosine [cytosol] + H+ [cytosol] | several | - | k141_75_128 or k141_95_88 | -
DCYTt2: Deoxycytidine transport in via proton symport | Deoxycytidine [extracellular space] + H+ [extracellular space] → Deoxycytidine [cytosol] + H+ [cytosol] | several | - | k141_75_128 or k141_95_88 or k141_95_91 | -
DGSNt2: Deoxyguanosine transport in via proton symport | Deoxyguanosine [extracellular space] + H+ [extracellular space] → Deoxyguanosine [cytosol] + H+ [cytosol] | several | - | k141_75_128 | -
DINSt2: Deoxyinosine transport in via proton symport | Deoxyinosine [extracellular space] + H+ [extracellular space] → Deoxyinosine [cytosol] + H+ [cytosol] | several | - | k141_75_128 | -
DRIBabc: Deoxyribose transport via ABC system | ATP [cytosol] + Deoxyribose [extracellular space] + H2O [cytosol] → ADP [cytosol] + Deoxyribose [cytosol] + H+ [cytosol] + Phosphate [cytosol] | several | - | k141_62_5 and k141_62_6 and k141_62_7 and k141_62_8 | -
DURIt2: Deoxyuridine transport in via proton symport | Deoxyuridine [extracellular space] + H+ [extracellular space] → Deoxyuridine [cytosol] + H+ [cytosol] | several | - | k141_75_128 or k141_95_88 | -
D_LACt2: D lactate transport via proton symport | H+ [extracellular space] + D-Lactate [extracellular space] → H+ [cytosol] + D-Lactate [cytosol] | several | - | k141_76_154 | -
ETHAt: Ethanolamine transport via diffusion  extracellular | Ethanolamine [extracellular space] ⇌ Ethanolamine [cytosol] | several | - | k141_29_223 | -
FE2t: Iron  II  transport | Fe2+ [extracellular space] → Fe2+ [cytosol] | several | - | k141_23_12 or k141_23_130 or k141_53_33 or k141_77_45 | -
FORt: Formate transport via diffusion | Formate [cytosol] → Formate [extracellular space] | several | - | k141_49_37 | -
FRUpts2: Fructose transport via PEP:Pyr PTS (f6p generating) | D-Fructose [extracellular space] + Phosphoenolpyruvate [cytosol] → D-Fructose 6-phosphate [cytosol] + Pyruvate [cytosol] | several | - | k141_95_85 or (k141_112_130 and k141_95_85) or (k141_112_132 and k141_37_152) or (k141_77_83 and k141_77_84) or (k141_112_132 and k141_37_152 and k141_48_14) or (k141_112_133 and k141_37_152 and k141_48_15) or (k141_112_132 and k141_37_152 and k141_37_154 and k141_48_14) | -
FUMt2_2: Fumarate transport via proton symport (2 H) | Fumarate [extracellular space] + 2 H+ [extracellular space] → Fumarate [cytosol] + 2 H+ [cytosol] | several | - | k141_115_76 | -
GLCt2: D-glucose transport in via proton symport | D-Glucose [extracellular space] + H+ [extracellular space] → D-Glucose [cytosol] + H+ [cytosol] | several | - | k141_62_76 or k141_76_367 | -
GLNt2r: L glutamine reversible transport via proton symport | L-Glutamine [extracellular space] + H+ [extracellular space] → L-Glutamine [cytosol] + H+ [cytosol] | several | - | k141_95_96 | -
GLYALDt: Glyceraldehyde facilitated diffusion | D-Glyceraldehyde [extracellular space] ⇌ D-Glyceraldehyde [cytosol] | several | - | k141_26_8 or k141_77_58 | -
GLYCLTt2r: Glycolate transport via proton symport, reversible | Glycolate [extracellular space] + H+ [extracellular space] → Glycolate [cytosol] + H+ [cytosol] | several | - | k141_76_154 or k141_80_82 | -
GLYCt: Glycerol transport via channel | Glycerol [cytosol] ⇌ Glycerol [extracellular space] | several | - | k141_26_8 or k141_77_58 | -
GLYt2r: Glycine reversible transport via proton symport | Glycine [extracellular space] + H+ [extracellular space] → Glycine [cytosol] + H+ [cytosol] | several | - | k141_107_4 or k141_22_2 or k141_84_35 or k141_95_96 | -
GLYt4: Glycine transport via sodium symport | Glycine [extracellular space] + Sodium [extracellular space] → Glycine [cytosol] + Sodium [cytosol] | several | - | k141_84_35 | -
GUAt: Guanine transport | Guanine [extracellular space] ⇌ Guanine [cytosol] | several | - | k141_113_22 | -
GUAt2r: Guanine reversible transport via proton symport | Guanine [extracellular space] + H+ [extracellular space] → Guanine [cytosol] + H+ [cytosol] | several | - | k141_55_4 or k141_62_42 | -
H2Ot: H2O transport via diffusion | H2O [extracellular space] ⇌ H2O [cytosol] | several | - | k141_26_8 or k141_62_76 or k141_77_58 (can also be spontaneous) | -
HXANt2r: Hypoxanthine reversible transport via proton symport | H+ [extracellular space] + Hypoxanthine [extracellular space] → H+ [cytosol] + Hypoxanthine [cytosol] | several | - | k141_55_4 or k141_62_42 | -
LYSt2r: L lysine reversible transport via proton symport | H+ [extracellular space] + L-Lysine [extracellular space] → H+ [cytosol] + L-Lysine [cytosol] | several | - | k141_95_96 | -
LYSt5r: LYStiDF | L-Lysine [extracellular space] ⇌ L-Lysine [cytosol] | several | - | k141_113_10 or k141_95_96 | -
L_LACt2r: L lactate reversible transport via proton symport | H+ [extracellular space] + L-Lactate [extracellular space] → H+ [cytosol] + L-Lactate [cytosol] | several | - | k141_44_19 or k141_76_154 or k141_80_82 | -
MALTTTRabc: Maltotetraose transport via ABC system | ATP [cytosol] + H2O [cytosol] + Maltotetraose [extracellular space] → ADP [cytosol] + H+ [cytosol] + Maltotetraose [cytosol] + Phosphate [cytosol] | several | 3.6.3 | k141_48_27 and k141_48_28 and k141_48_29 | -
MALTt2: Maltose transport in via proton symport | H+ [extracellular space] + Maltose [extracellular space] → H+ [cytosol] + Maltose [cytosol] | several | - | k141_84_72 | -
MALt2_2: Malate transport via proton symport (2 H) | 2 H+ [extracellular space] + L-Malate [extracellular space] → 2 H+ [cytosol] + L-Malate [cytosol] | several | - | k141_115_76 | -
MANt2: D mannose transport in via proton symport | H+ [extracellular space] + D-Mannose [extracellular space] → H+ [cytosol] + D-Mannose [cytosol] | several | - | k141_76_206 or k141_84_72 | -
NAt: Sodium transport (uniport) | Sodium [extracellular space] → Sodium [cytosol] | several | - | k141_48_60 or k141_62_76 | -
NAt3_1: Sodium proton antiporter  HNA is 11 | H+ [extracellular space] + Sodium [cytosol] → H+ [cytosol] + Sodium [extracellular space] | several | - | k141_113_17 or k141_48_60 or k141_75_27 or k141_84_44 | -
NH4t: Ammonia reversible transport | Ammonium [extracellular space] ⇌ Ammonium [cytosol] | several | - | k141_113_43 or k141_77_58 | -
NMNTP: Nmntp | H+ [extracellular space] + NMN [extracellular space] → H+ [cytosol] + NMN [cytosol] | several | - | k141_21_2 | -
PIt2r: Phosphate reversible transport via symport | H+ [extracellular space] + Phosphate [extracellular space] → H+ [cytosol] + Phosphate [cytosol] | several | - | k141_76_134 or k141_76_398 | -
PNTOt2: Pantothenate reversible transport via proton symport | H+ [extracellular space] + (R)-Pantothenate [extracellular space] → H+ [cytosol] + (R)-Pantothenate [cytosol] | several | - | k141_48_62 | -
PROt2r: L proline reversible transport via proton symport | H+ [extracellular space] + L-Proline [extracellular space] → H+ [cytosol] + L-Proline [cytosol] | several | - | k141_105_1 or k141_112_16 or k141_113_95 or k141_19_8 or k141_48_107 | -
PROt4: Na+/Proline-L symporter | Sodium [extracellular space] + L-Proline [extracellular space] → Sodium [cytosol] + L-Proline [cytosol] | several | - | k141_19_8 | -
PYRt2: Pyruvate transport in via proton symport | H+ [extracellular space] + Pyruvate [extracellular space] → H+ [cytosol] + Pyruvate [cytosol] | several | - | k141_76_398 | -
SUCCt2r: Succinate transport via proton symport | H+ [extracellular space] + Succinate [extracellular space] → H+ [cytosol] + Succinate [cytosol] | several | - | k141_115_76 or k141_21_21 or k141_48_135 | -
THMDt4: Thymidine transport in via sodium symport | Sodium [extracellular space] + Thymidine [extracellular space] → Sodium [cytosol] + Thymidine [cytosol] | several | - | k141_75_128 or k141_95_88 | -
THYMt: Thymine reversible transport via facilated diffusion | Thymine [extracellular space] ⇌ Thymine [cytosol] | several | - | k141_113_22 | -
URAt: Uracil transport via facilated diffusion | Uracil [extracellular space] ⇌ Uracil [cytosol] | several | - | k141_113_22 or k141_29_269 | -
UREAt: Urea transport via facilitate diffusion | Urea [extracellular space] ⇌ Urea [cytosol] | several | - | k141_26_8 or k141_62_76 or k141_77_58 | -
URIt2: Uridine transport in via proton symport | H+ [extracellular space] + Uridine [extracellular space] → H+ [cytosol] + Uridine [cytosol] | several | - | k141_75_128 or k141_95_88 or k141_95_91 | -
XYLt: D xylose reversible transport | D-Xylose [extracellular space] ⇌ D-Xylose [cytosol] | several | - | k141_80_11 or (k141_112_125 and k141_37_152 and k141_37_154) | -
ORNt: Ornithine transport via diffusion | Ornithine [extracellular space] ⇌ Ornithine [cytosol] | several | - | k141_113_10 | -
PTRCORNt7: Putrescine/ornithine antiporter | Ornithine [cytosol] + Putrescine [extracellular space] ⇌ Ornithine [extracellular space] + Putrescine [cytosol] | several | - | k141_48_138 | -
ORNt2r: Orntithine reversible transport in via proton symport | H+ [extracellular space] + Ornithine [extracellular space] → H+ [cytosol] + Ornithine [cytosol] | several | - | k141_95_96 | -